Fatty acid metabolism - Paenibacillus stellifer
KEGG pathway pste01212
Organism: Paenibacillus stellifer (Prokaryotes > Bacteria > Bacilli > Paenibacillus)
The steps and any description are KEGG's general ones. This genome's genes are matched to them by orthology.
Only part of this genome's gene assignments is listed here.
Class: Pathway map

[Fatty acid biosynthesis, elongation (module M00083, complete in this genome)]
1) Acetyl-[acyl-carrier protein] + Malonyl-[acyl-carrier protein] => Acetoacetyl-[acp]. Acetyl-[acyl-carrier protein] + Malonyl-[acyl-carrier protein] <=> Acetoacetyl-[acp] + CO2 + Acyl-carrier protein (R04355, EC 2.3.1.179). Catalysed by 3-oxoacyl-[acyl-carrier-protein] synthase II: PSTEL_12000, PSTEL_13320, PSTEL_21330.
2) Acetoacetyl-[acp] => (3R)-3-Hydroxybutanoyl-[acyl-carrier protein]. (3R)-3-Hydroxybutanoyl-[acyl-carrier protein] + NADP+ <=> Acetoacetyl-[acp] + NADPH + H+ (R04533, EC 1.1.1.100). Catalysed by 3-oxoacyl-[acyl-carrier protein] reductase: PSTEL_10355, PSTEL_13305, PSTEL_13785, PSTEL_16110.
3) (3R)-3-Hydroxybutanoyl-[acyl-carrier protein] => But-2-enoyl-[acyl-carrier protein]. (3R)-3-Hydroxybutanoyl-[acyl-carrier protein] <=> But-2-enoyl-[acyl-carrier protein] + H2O (R04428, EC 4.2.1.59). Catalysed by 3-hydroxyacyl-[acyl-carrier-protein] dehydratase: PSTEL_25145.
4) But-2-enoyl-[acyl-carrier protein] => Butyryl-[acp]. Butyryl-[acp] + NAD+ <=> But-2-enoyl-[acyl-carrier protein] + NADH + H+ (R04429, EC 1.3.1.9). Catalysed by enoyl-[acyl-carrier protein] reductase I: PSTEL_03435. Alternatively: Butyryl-[acp] + NADP+ <=> But-2-enoyl-[acyl-carrier protein] + NADPH + H+ (R04430, EC 1.3.1.10). Catalysed by enoyl-[acyl-carrier protein] reductase I: PSTEL_03435.
5) Butyryl-[acp] + Malonyl-[acyl-carrier protein] => 3-Oxohexanoyl-[acp]. Butyryl-[acp] + Malonyl-[acyl-carrier protein] <=> 3-Oxohexanoyl-[acp] + CO2 + Acyl-carrier protein (R04952, EC 2.3.1.179). Catalysed by 3-oxoacyl-[acyl-carrier-protein] synthase II: PSTEL_12000, PSTEL_13320, PSTEL_21330.
6) 3-Oxohexanoyl-[acp] => (3R)-3-Hydroxyhexanoyl-[acyl-carrier protein]. (3R)-3-Hydroxyhexanoyl-[acyl-carrier protein] + NADP+ <=> 3-Oxohexanoyl-[acp] + NADPH + H+ (R04953, EC 1.1.1.100). Catalysed by 3-oxoacyl-[acyl-carrier protein] reductase: PSTEL_10355, PSTEL_13305, PSTEL_13785, PSTEL_16110.
7) (3R)-3-Hydroxyhexanoyl-[acyl-carrier protein] => trans-Hex-2-enoyl-[acp]. (3R)-3-Hydroxyhexanoyl-[acyl-carrier protein] <=> trans-Hex-2-enoyl-[acp] + H2O (R04954, EC 4.2.1.59). Catalysed by 3-hydroxyacyl-[acyl-carrier-protein] dehydratase: PSTEL_25145.
8) trans-Hex-2-enoyl-[acp] => Hexanoyl-[acp]. Hexanoyl-[acp] + NAD+ <=> trans-Hex-2-enoyl-[acp] + NADH + H+ (R04955, EC 1.3.1.9). Catalysed by enoyl-[acyl-carrier protein] reductase I: PSTEL_03435. Alternatively: Hexanoyl-[acp] + NADP+ <=> trans-Hex-2-enoyl-[acp] + NADPH + H+ (R04956, EC 1.3.1.10). Catalysed by enoyl-[acyl-carrier protein] reductase I: PSTEL_03435.
9) Hexanoyl-[acp] + Malonyl-[acyl-carrier protein] => 3-Oxooctanoyl-[acp]. Hexanoyl-[acp] + Malonyl-[acyl-carrier protein] <=> 3-Oxooctanoyl-[acp] + CO2 + Acyl-carrier protein (R04957, EC 2.3.1.179). Catalysed by 3-oxoacyl-[acyl-carrier-protein] synthase II: PSTEL_12000, PSTEL_13320, PSTEL_21330.
10) 3-Oxooctanoyl-[acp] => (3R)-3-Hydroxyoctanoyl-[acyl-carrier protein]. (3R)-3-Hydroxyoctanoyl-[acyl-carrier protein] + NADP+ <=> 3-Oxooctanoyl-[acp] + NADPH + H+ (R04536, EC 1.1.1.100). Catalysed by 3-oxoacyl-[acyl-carrier protein] reductase: PSTEL_10355, PSTEL_13305, PSTEL_13785, PSTEL_16110.
11) (3R)-3-Hydroxyoctanoyl-[acyl-carrier protein] => trans-Oct-2-enoyl-[acp]. (3R)-3-Hydroxyoctanoyl-[acyl-carrier protein] <=> trans-Oct-2-enoyl-[acp] + H2O (R04537, EC 4.2.1.59). Catalysed by 3-hydroxyacyl-[acyl-carrier-protein] dehydratase: PSTEL_25145.
12) trans-Oct-2-enoyl-[acp] => Octanoyl-[acp]. Octanoyl-[acp] + NAD+ <=> trans-Oct-2-enoyl-[acp] + NADH + H+ (R04958, EC 1.3.1.9). Catalysed by enoyl-[acyl-carrier protein] reductase I: PSTEL_03435. Alternatively: Octanoyl-[acp] + NADP+ <=> trans-Oct-2-enoyl-[acp] + NADPH + H+ (R04959, EC 1.3.1.10). Catalysed by enoyl-[acyl-carrier protein] reductase I: PSTEL_03435.
13) Octanoyl-[acp] + Malonyl-[acyl-carrier protein] => 3-Oxodecanoyl-[acp]. Octanoyl-[acp] + Malonyl-[acyl-carrier protein] <=> 3-Oxodecanoyl-[acp] + CO2 + Acyl-carrier protein (R04960, EC 2.3.1.179). Catalysed by 3-oxoacyl-[acyl-carrier-protein] synthase II: PSTEL_12000, PSTEL_13320, PSTEL_21330.
14) 3-Oxodecanoyl-[acp] => (3R)-3-Hydroxydecanoyl-[acyl-carrier protein]. (3R)-3-Hydroxydecanoyl-[acyl-carrier protein] + NADP+ <=> 3-Oxodecanoyl-[acp] + NADPH (R04534, EC 1.1.1.100). Catalysed by 3-oxoacyl-[acyl-carrier protein] reductase: PSTEL_10355, PSTEL_13305, PSTEL_13785, PSTEL_16110.
15) (3R)-3-Hydroxydecanoyl-[acyl-carrier protein] => trans-Dec-2-enoyl-[acp]. (3R)-3-Hydroxydecanoyl-[acyl-carrier protein] <=> trans-Dec-2-enoyl-[acp] + H2O (R04535, EC 4.2.1.59). Catalysed by 3-hydroxyacyl-[acyl-carrier-protein] dehydratase: PSTEL_25145.
16) trans-Dec-2-enoyl-[acp] => Decanoyl-[acp]. Decanoyl-[acp] + NAD+ <=> trans-Dec-2-enoyl-[acp] + NADH + H+ (R04961, EC 1.3.1.9). Catalysed by enoyl-[acyl-carrier protein] reductase I: PSTEL_03435. Alternatively: Decanoyl-[acp] + NADP+ <=> trans-Dec-2-enoyl-[acp] + NADPH + H+ (R04962, EC 1.3.1.10). Catalysed by enoyl-[acyl-carrier protein] reductase I: PSTEL_03435.
17) Decanoyl-[acp] + Malonyl-[acyl-carrier protein] => 3-Oxododecanoyl-[acp]. Decanoyl-[acp] + Malonyl-[acyl-carrier protein] <=> 3-Oxododecanoyl-[acp] + CO2 + Acyl-carrier protein (R04963, EC 2.3.1.179). Catalysed by 3-oxoacyl-[acyl-carrier-protein] synthase II: PSTEL_12000, PSTEL_13320, PSTEL_21330.
18) 3-Oxododecanoyl-[acp] => (3R)-3-Hydroxydodecanoyl-[acyl-carrier protein]. (3R)-3-Hydroxydodecanoyl-[acyl-carrier protein] + NADP+ <=> 3-Oxododecanoyl-[acp] + NADPH + H+ (R04964, EC 1.1.1.100). Catalysed by 3-oxoacyl-[acyl-carrier protein] reductase: PSTEL_10355, PSTEL_13305, PSTEL_13785, PSTEL_16110.
19) (3R)-3-Hydroxydodecanoyl-[acyl-carrier protein] => trans-Dodec-2-enoyl-[acp]. (3R)-3-Hydroxydodecanoyl-[acyl-carrier protein] <=> trans-Dodec-2-enoyl-[acp] + H2O (R04965, EC 4.2.1.59). Catalysed by 3-hydroxyacyl-[acyl-carrier-protein] dehydratase: PSTEL_25145.
20) trans-Dodec-2-enoyl-[acp] => Dodecanoyl-[acyl-carrier protein]. Dodecanoyl-[acyl-carrier protein] + NAD+ <=> trans-Dodec-2-enoyl-[acp] + NADH + H+ (R04724, EC 1.3.1.9). Catalysed by enoyl-[acyl-carrier protein] reductase I: PSTEL_03435. Alternatively: Dodecanoyl-[acyl-carrier protein] + NADP+ <=> trans-Dodec-2-enoyl-[acp] + NADPH + H+ (R04725, EC 1.3.1.10). Catalysed by enoyl-[acyl-carrier protein] reductase I: PSTEL_03435.
21) Dodecanoyl-[acyl-carrier protein] + Malonyl-[acyl-carrier protein] => 3-Oxotetradecanoyl-[acp]. Dodecanoyl-[acyl-carrier protein] + Malonyl-[acyl-carrier protein] <=> 3-Oxotetradecanoyl-[acp] + CO2 + Acyl-carrier protein (R04726, EC 2.3.1.179). Catalysed by 3-oxoacyl-[acyl-carrier-protein] synthase II: PSTEL_12000, PSTEL_13320, PSTEL_21330.
22) 3-Oxotetradecanoyl-[acp] => (3R)-3-Hydroxytetradecanoyl-[acyl-carrier protein]. (3R)-3-Hydroxytetradecanoyl-[acyl-carrier protein] + NADP+ <=> 3-Oxotetradecanoyl-[acp] + NADPH + H+ (R04566, EC 1.1.1.100). Catalysed by 3-oxoacyl-[acyl-carrier protein] reductase: PSTEL_10355, PSTEL_13305, PSTEL_13785, PSTEL_16110.
23) (3R)-3-Hydroxytetradecanoyl-[acyl-carrier protein] => trans-Tetradec-2-enoyl-[acp]. (3R)-3-Hydroxytetradecanoyl-[acyl-carrier protein] <=> trans-Tetradec-2-enoyl-[acp] + H2O (R04568, EC 4.2.1.59). Catalysed by 3-hydroxyacyl-[acyl-carrier-protein] dehydratase: PSTEL_25145.
24) trans-Tetradec-2-enoyl-[acp] => Tetradecanoyl-[acp]. Tetradecanoyl-[acp] + NAD+ <=> trans-Tetradec-2-enoyl-[acp] + NADH + H+ (R04966, EC 1.3.1.9). Catalysed by enoyl-[acyl-carrier protein] reductase I: PSTEL_03435. Alternatively: Tetradecanoyl-[acp] + NADP+ <=> trans-Tetradec-2-enoyl-[acp] + NADPH + H+ (R04967, EC 1.3.1.10). Catalysed by enoyl-[acyl-carrier protein] reductase I: PSTEL_03435.
25) Tetradecanoyl-[acp] + Malonyl-[acyl-carrier protein] => 3-Oxohexadecanoyl-[acp]. Tetradecanoyl-[acp] + Malonyl-[acyl-carrier protein] <=> 3-Oxohexadecanoyl-[acp] + CO2 + Acyl-carrier protein (R04968, EC 2.3.1.179). Catalysed by 3-oxoacyl-[acyl-carrier-protein] synthase II: PSTEL_12000, PSTEL_13320, PSTEL_21330.
26) 3-Oxohexadecanoyl-[acp] => (3R)-3-Hydroxypalmitoyl-[acyl-carrier protein]. (3R)-3-Hydroxypalmitoyl-[acyl-carrier protein] + NADP+ <=> 3-Oxohexadecanoyl-[acp] + NADPH + H+ (R04543, EC 1.1.1.100). Catalysed by 3-oxoacyl-[acyl-carrier protein] reductase: PSTEL_10355, PSTEL_13305, PSTEL_13785, PSTEL_16110.
27) (3R)-3-Hydroxypalmitoyl-[acyl-carrier protein] => trans-Hexadec-2-enoyl-[acp]. (3R)-3-Hydroxypalmitoyl-[acyl-carrier protein] <=> trans-Hexadec-2-enoyl-[acp] + H2O (R04544, EC 4.2.1.59). Catalysed by 3-hydroxyacyl-[acyl-carrier-protein] dehydratase: PSTEL_25145.
28) trans-Hexadec-2-enoyl-[acp] => Hexadecanoyl-[acp]. Hexadecanoyl-[acp] + NAD+ <=> trans-Hexadec-2-enoyl-[acp] + NADH + H+ (R04969, EC 1.3.1.9). Catalysed by enoyl-[acyl-carrier protein] reductase I: PSTEL_03435. Alternatively: Hexadecanoyl-[acp] + NADP+ <=> trans-Hexadec-2-enoyl-[acp] + NADPH + H+ (R04970, EC 1.3.1.10). Catalysed by enoyl-[acyl-carrier protein] reductase I: PSTEL_03435.

[Fatty acid biosynthesis, initiation (module M00082, partly present)]
1) Acetyl-CoA => Malonyl-CoA. ATP + Acetyl-CoA + HCO3- <=> ADP + Orthophosphate + Malonyl-CoA (R00742, EC 6.4.1.2). Catalysed by acetyl-CoA carboxylase, biotin carboxylase subunit: PSTEL_18260; acetyl-CoA carboxylase carboxyl transferase subunit alpha: PSTEL_10010; acetyl-CoA carboxylase carboxyl transferase subunit beta: PSTEL_10005.
2) Malonyl-CoA => Malonyl-[acyl-carrier protein]. Malonyl-CoA + Acyl-carrier protein <=> CoA + Malonyl-[acyl-carrier protein] (R01626, EC 2.3.1.39). Catalysed by [acyl-carrier-protein] S-malonyltransferase: PSTEL_06165, PSTEL_13300.
3) From the substrate of step 1: Acetyl-CoA => Acetyl-[acyl-carrier protein]. Reaction R01624.
4) Acetyl-[acyl-carrier protein] + Malonyl-[acyl-carrier protein] => Acetoacetyl-[acp]. Reaction R04355 (PSTEL_12000, PSTEL_13320, PSTEL_21330), as in step 1 of module M00083.
Alternative to steps 3-4: Acetyl-CoA + Malonyl-[acyl-carrier protein] => Acetoacetyl-[acp]. Acetyl-CoA + Malonyl-[acyl-carrier protein] <=> Acetoacetyl-[acp] + CoA + CO2 (R10707, EC 2.3.1.180). Catalysed by 3-oxoacyl-[acyl-carrier-protein] synthase III: PSTEL_05575, PSTEL_13075, PSTEL_13295, PSTEL_13330, PSTEL_13895.

[Further reactions]
3-Oxohexanoyl-CoA <=> Butanoyl-CoA + Acetyl-CoA. Acetyl-CoA + Butanoyl-CoA <=> CoA + 3-Oxohexanoyl-CoA (R01177, EC 2.3.1.9). Catalysed by acetyl-CoA C-acetyltransferase: PSTEL_13885.
Acetoacetyl-CoA <=> Acetyl-CoA. 2 Acetyl-CoA <=> CoA + Acetoacetyl-CoA (R00238, EC 2.3.1.9). Catalysed by acetyl-CoA C-acetyltransferase: PSTEL_13885.
Hexadecanoic acid => Palmitoyl-CoA. ATP + Hexadecanoic acid + CoA <=> AMP + Palmitoyl-CoA + Diphosphate (R01280, EC 6.2.1.3). Catalysed by long-chain-fatty-acid---CoA ligase: PSTEL_01915, PSTEL_12015.
Hexadecanoyl-[acp] => 3-Oxostearoyl-[acp]. Hexadecanoyl-[acp] + Malonyl-[acyl-carrier protein] <=> 3-Oxostearoyl-[acp] + Acyl-carrier protein + CO2 (R07762, EC 2.3.1.179). Catalysed by 3-oxoacyl-[acyl-carrier-protein] synthase II: PSTEL_12000, PSTEL_13320, PSTEL_21330.
3-Oxostearoyl-[acp] => (3R)-3-Hydroxyoctadecanoyl-[acyl-carrier protein]. 3-Oxostearoyl-[acp] + NADPH + H+ <=> (3R)-3-Hydroxyoctadecanoyl-[acyl-carrier protein] + NADP+ (R07763, EC 1.1.1.100). Catalysed by 3-oxoacyl-[acyl-carrier protein] reductase: PSTEL_10355, PSTEL_13305, PSTEL_13785, PSTEL_16110.
(3R)-3-Hydroxyoctadecanoyl-[acyl-carrier protein] => (2E)-Octadecenoyl-[acp]. (3R)-3-Hydroxyoctadecanoyl-[acyl-carrier protein] <=> (2E)-Octadecenoyl-[acp] + H2O (R07764, EC 2.3.1.-, 4.2.1.-). Catalysed by 3-hydroxyacyl-[acyl-carrier-protein] dehydratase: PSTEL_25145.
(2E)-Octadecenoyl-[acp] => Octadecanoyl-[acyl-carrier protein]. (2E)-Octadecenoyl-[acp] + NADH + H+ <=> Octadecanoyl-[acyl-carrier protein] + NAD+ (R07765, EC 1.3.1.9). Catalysed by enoyl-[acyl-carrier protein] reductase I: PSTEL_03435.

[Modules complete in this genome]
beta-Oxidation, acyl-CoA synthesis (M00086)
Fatty acid biosynthesis, elongation (M00083)
